ECOR71_model (tsuruubi/ECORMA): Alternate Carbon and Nitrogen source, D Amino acids Metabolism
Organism: an organism or community that the file does not name
3 reactions and 1 gene.
The model file names no subsystems; reactions are grouped by the subsystem or pathway that their identifiers have in BiGG, VMH, KEGG or MetaCyc, so a group may be only a fragment of its pathway.

1. D Amino acid dehydrogenase  D met (DAAD4)
   FAD + H2O + D-Methionine => 2-keto-4-methylthiobutyrate + FADH2 + Ammonium  (cytosol)

2. D Amino acid dehydrogenase  pro D (DAAD7)
   FAD + D-Proline => 1-Pyrroline-2-carboxylate + FADH2  (cytosol)

3. Delta1 piperideine 2 carboxylate reductase (1P2CBXLR)
   1-Pyrroline-2-carboxylate + 2 H+ + NADPH => NADP+ + L-Proline  (cytosol)
   Genes: ECOR71_cds_0926